# Metabolic pathways - Trichomycterus rosablanca (part 5 of 12)
KEGG pathway trn01100
Organism: Trichomycterus rosablanca (Eukaryotes > Animals > Fishes > Siluriformes)
The steps and any description are KEGG's general ones. This genome's genes are matched to them by orthology.

[Lipoic acid biosynthesis, animals and bacteria, octanoyl-ACP => dihydrolipoyl-H => dihydrolipoyl-E2 (module M00883, complete in this genome)]
1) Octanoyl-[acp] <=> [Glycine cleavage system H]-N6-octanoyl-L-lysine. Octanoyl-[acp] + Glycine cleavage system H <=> [Glycine cleavage system H]-N6-octanoyl-L-lysine + Acyl-carrier protein (R12428, EC 2.3.1.181). Catalysed by lipoyl(octanoyl) transferase 2: lipt2 (134334560).
2) [Glycine cleavage system H]-N6-octanoyl-L-lysine <=> Dihydrolipoylprotein. [Glycine cleavage system H]-N6-octanoyl-L-lysine + [Fe-S] cluster scaffold protein carrying a [4Fe-4S]2+ cluster + 2 S-Adenosyl-L-methionine + 2 Reduced [2Fe-2S] ferredoxin + 8 H+ <=> Dihydrolipoylprotein + [Fe-S] cluster scaffold protein + 2 Hydrogen sulfide + 4 Fe2+ + 2 L-Methionine + 2 5'-Deoxyadenosine + 2 Oxidized [2Fe-2S] ferredoxin (R12424, EC 2.8.1.8). Catalysed by lipoyl synthase: lias (134326988).
3) Dihydrolipoylprotein <=> Enzyme N6-(dihydrolipoyl)lysine. Dihydrolipoylprotein + Lipoyl-carrier protein E2 <=> Glycine cleavage system H + Enzyme N6-(dihydrolipoyl)lysine (R12432, EC 2.3.1.204). Catalysed by lipoyltransferase 1: lipt1 (134329235).

[Betaine metabolism, animals, betaine => glycine (module M00974, complete in this genome)]
1) Betaine <=> N,N-Dimethylglycine. Betaine + L-Homocysteine <=> N,N-Dimethylglycine + L-Methionine (R02821, EC 2.1.1.5). Catalysed by betaine-homocysteine S-methyltransferase: bhmt (134330404).
2) N,N-Dimethylglycine <=> Sarcosine. N,N-Dimethylglycine + Tetrahydrofolate + Electron-transferring flavoprotein <=> Sarcosine + 5,10-Methylenetetrahydrofolate + Reduced electron-transferring flavoprotein (R01565, EC 1.5.8.4). Catalysed by dimethylglycine dehydrogenase: dmgdh (134330415).
3) Sarcosine <=> Glycine. Sarcosine + Tetrahydrofolate + Electron-transferring flavoprotein <=> Glycine + 5,10-Methylenetetrahydrofolate + Reduced electron-transferring flavoprotein (R00611, EC 1.5.8.3). Catalysed by sarcosine dehydrogenase: sardh (134332200).

[GDP-Man biosynthesis, Man => GDP-Man (module M01015, complete in this genome)]
1) D-Mannose <=> D-Mannose 6-phosphate. ATP + D-Mannose <=> ADP + D-Mannose 6-phosphate (R01326, EC 2.7.1.1). Catalysed by hexokinase: 134307771, hkdc1, hk2.
2) D-Mannose 6-phosphate <=> D-Mannose 1-phosphate (R01818, EC 5.4.2.8). Catalysed by phosphomannomutase: pmm2 (134328648), pmm1 (134334058).
3) D-Mannose 1-phosphate <=> GDP-mannose. GTP + D-Mannose 1-phosphate <=> Diphosphate + GDP-mannose (R00885, EC 2.7.7.13). Catalysed by mannose-1-phosphate guanylyltransferase: gmppb (134301607), gmppab (134316466), gmppaa (134323934).

[Polyamine biosynthesis, arginine => ornithine => putrescine (module M00134, complete in this genome)]
1) L-Arginine <=> L-Ornithine. L-Arginine + H2O <=> L-Ornithine + Urea (R00551, EC 3.5.3.1). Catalysed by arginase: arg2 (134314897), arg1 (134321448).
2) L-Ornithine <=> Putrescine. L-Ornithine <=> Putrescine + CO2 (R00670, EC 4.1.1.17). Catalysed by ornithine decarboxylase: odc1 (134325266).

[GABA biosynthesis, eukaryotes, putrescine => GABA (module M00135, complete in this genome)]
1) Putrescine <=> N-Acetylputrescine. Reaction R01156. No gene is listed for this step.
2) N-Acetylputrescine <=> N4-Acetylaminobutanal. N-Acetylputrescine + H2O + Oxygen <=> N4-Acetylaminobutanal + Ammonia + Hydrogen peroxide (R04025, EC 1.4.3.4). Catalysed by monoamine oxidase: maoa (134324149), si:ch211-127i16.2 (134332654).
3) N4-Acetylaminobutanal <=> 4-Acetamidobutanoate. N4-Acetylaminobutanal + NAD+ + H2O <=> 4-Acetamidobutanoate + NADH + H+ (R05050, EC 1.2.1.3). Catalysed by aldehyde dehydrogenase (NAD+): aldh16a1 (134300071), aldh3a2b (134330432), 134334225, 134334432, 134335114; aldehyde dehydrogenase family 9 member A1: aldh9a1b (134312139), aldh9a1a.1 (134318191); aldehyde dehydrogenase family 7 member A1: aldh7a1.
4) 4-Acetamidobutanoate <=> 4-Aminobutanoate. Reaction R01987. No gene is listed for this step.

[Lactosylceramide biosynthesis (module M00066, complete in this genome)]
1) N-Acylsphingosine <=> Glucosylceramide. UDP-glucose + N-Acylsphingosine <=> UDP + Glucosylceramide (R01497, EC 2.4.1.80). Catalysed by ceramide glucosyltransferase: ugcg (134332400).
2) Glucosylceramide <=> Lactosylceramide. Glucosylceramide + UDP-alpha-D-galactose <=> Lactosylceramide + UDP (R03354, EC 2.4.1.274). Catalysed by beta-1,4-galactosyltransferase 6: b4galt6 (134320025).

[Glutathione biosynthesis, glutamate => glutathione (module M00118, complete in this genome)]
1) L-Glutamate <=> gamma-L-Glutamyl-L-cysteine. ATP + L-Glutamate + L-Cysteine <=> ADP + Orthophosphate + gamma-L-Glutamyl-L-cysteine (R00894, EC 6.3.2.2). Catalysed by glutamate---cysteine ligase catalytic subunit: 134314395, gclc (134314397); glutamate---cysteine ligase regulatory subunit: gclm (134317697).
2) gamma-L-Glutamyl-L-cysteine <=> Glutathione. ATP + gamma-L-Glutamyl-L-cysteine + Glycine <=> ADP + Orthophosphate + Glutathione (R00497, EC 6.3.2.3). Catalysed by glutathione synthase: gss (134333201).

[Cholecalciferol biosynthesis (module M00103, complete in this genome)]
1) 7-Dehydrocholesterol <=> Vitamin D3. 7-Dehydrocholesterol + hn <=> Vitamin D3 (R03311). Non-enzymatic.
2) Vitamin D3 <=> Calcidiol. Calcidiol + [Oxidized NADPH---hemoprotein reductase] + H2O <=> Vitamin D3 + [Reduced NADPH---hemoprotein reductase] + Oxygen (R03611, EC 1.14.14.24). Catalysed by vitamin D 25-hydroxylase: cyp2r1 (134331271).
3) Calcidiol <=> Calcitriol. Calcidiol + 2 Reduced adrenal ferredoxin + 2 H+ + Oxygen <=> Calcitriol + Oxidized adrenal ferredoxin + H2O (R03610, EC 1.14.15.18). Catalysed by calcidiol 1-monooxygenase (25-hydroxyvitamin D3 1alpha-hydroxylase): cyp27b1 (134301741).

[Sphingosine degradation (module M00100, complete in this genome)]
1) Sphingosine <=> Sphingosine 1-phosphate. Sphingosine + ATP <=> Sphingosine 1-phosphate + ADP (R01926, EC 2.7.1.91). Catalysed by sphingosine kinase: 134309241.
2) Sphingosine 1-phosphate <=> Ethanolamine phosphate. Sphingosine 1-phosphate <=> Ethanolamine phosphate + Hexadecenal (R06516, EC 4.1.2.27). Catalysed by sphinganine-1-phosphate aldolase: sgpl1 (134314823).

[Glycosphingolipid biosynthesis, lacto-series, LacCer => Lc4Cer (module M00070, complete in this genome)]
1) Lactosylceramide <=> Lc3Cer. UDP-N-acetyl-D-glucosamine + Lactosylceramide <=> UDP + Lc3Cer (R05971, EC 2.4.1.206). Catalysed by beta-1,3-N-acetylglucosaminyltransferase 5: b3gnt5b (134311315), b3gnt5a (134331770).
2) Lc3Cer <=> Lc4Cer. UDP-D-galactose + Lc3Cer <=> UDP + Lc4Cer (R06006, EC 2.4.1.86). Catalysed by beta-1,3-galactosyltransferase 1: b3galt1a (134316502), b3galt1b (134324319).

[Glycogen degradation, glycogen => glucose-6P (module M00855, complete in this genome)]
1) Starch <=> D-Glucose 1-phosphate. Starch + Orthophosphate <=> Amylose + D-Glucose 1-phosphate (R02111, EC 2.4.1.1). Catalysed by glycogen phosphorylase: pygmb (134312399), pygl (134314849), pygb (134324926), pygma (134330931); glycogen debranching enzyme: 134310906, agla (134334182).
2) D-Glucose 1-phosphate <=> D-Glucose 6-phosphate (R08639, EC 5.4.2.2). Catalysed by phosphoglucomutase: 134312104, pgm1.

[GDP-L-Fuc biosynthesis, L-Fuc => GDP-L-Fuc (module M01001, complete in this genome)]
1) L-Fucose <=> L-Fucose 1-phosphate. ATP + L-Fucose <=> ADP + L-Fucose 1-phosphate (R03161, EC 2.7.1.52). Catalysed by fucokinase: 134312103.
2) L-Fucose 1-phosphate <=> GDP-L-fucose. GTP + L-Fucose 1-phosphate <=> Diphosphate + GDP-L-fucose (R01951, EC 2.7.7.30). Catalysed by fucose-1-phosphate guanylyltransferase: fpgt (134318614).

[Photorespiration (module M00532, partly present)]
1) D-Ribulose 1,5-bisphosphate <=> 2-Phosphoglycolate + 3-Phospho-D-glycerate. Reaction R03140. No gene is listed for this step.
2) 2-Phosphoglycolate <=> Glycolate. 2-Phosphoglycolate + H2O <=> Glycolate + Orthophosphate (R01334, EC 3.1.3.18). Catalysed by phosphoglycolate phosphatase: pgp (134321960).
3) Glycolate + Oxygen <=> Glyoxylate + Hydrogen peroxide (R00475, EC 1.1.3.15). Catalysed by (S)-2-hydroxy-acid oxidase: hao2 (134324201), hao1 (134325455).
4) Hydrogen peroxide => Oxygen. 2 Hydrogen peroxide <=> Oxygen + 2 H2O (R00009, EC 1.11.1.6). Catalysed by catalase: cat (134312041).
5) From the product of step 3: Glyoxylate + L-Glutamate <=> 2-Oxoglutarate + Glycine. Glycine + 2-Oxoglutarate <=> Glyoxylate + L-Glutamate (R00372, EC 2.6.1.44). Catalysed by alanine-glyoxylate transaminase / (R)-3-amino-2-methylpropionate-pyruvate transaminase: agxt2 (134330195); alanine-glyoxylate transaminase / serine-glyoxylate transaminase / serine-pyruvate transaminase: agxta (134316768), agxtb (134334067).
* Alternative to step 5: Glyoxylate <=> Glycine. L-Alanine + Glyoxylate <=> Pyruvate + Glycine (R00369, EC 2.6.1.44). Catalysed by alanine-glyoxylate transaminase / (R)-3-amino-2-methylpropionate-pyruvate transaminase: agxt2; alanine-glyoxylate transaminase / serine-glyoxylate transaminase / serine-pyruvate transaminase: agxta, agxtb.
6) Glycine <=> L-Serine. Reaction R00945 (shmt2, shmt1), as in step 1 of module M00141.
7) L-Serine + Glyoxylate <=> Hydroxypyruvate + Glycine (R00588, EC 2.6.1.45). Catalysed by alanine-glyoxylate transaminase / serine-glyoxylate transaminase / serine-pyruvate transaminase: agxta, agxtb.
8) Hydroxypyruvate <=> D-Glycerate. D-Glycerate + NAD+ <=> Hydroxypyruvate + NADH + H+ (R01388, EC 1.1.1.81). Catalysed by glyoxylate/hydroxypyruvate reductase: grhpra (134318920), grhprb (134326491). Alternatively: D-Glycerate + NADP+ <=> Hydroxypyruvate + NADPH + H+ (R01392, EC 1.1.1.79, 1.1.1.81). Catalysed by glyoxylate/hydroxypyruvate reductase: grhpra, grhprb.
9) D-Glycerate <=> 3-Phospho-D-glycerate. Reaction R01514. No gene is listed for this step.
10) From the product of step 7: Glycine <=> Ammonia. Reaction R01221 (gldc, dldh, amt, gcsha, gcshb), as in step 4 of module M00621.

[Tetrahydrofolate biosynthesis, GTP => THF (module M00126, partly present)]
1) GTP <=> Formamidopyrimidine nucleoside triphosphate. Reaction R00428 (gch2, gch1), as in step 1 of module M00842.
2) Formamidopyrimidine nucleoside triphosphate <=> 2,5-Diaminopyrimidine nucleoside triphosphate. Reaction R05046 (gch2, gch1), as in step 2 of module M00842.
3) 2,5-Diaminopyrimidine nucleoside triphosphate <=> 2,5-Diamino-6-(5'-triphosphoryl-3',4'-trihydroxy-2'-oxopentyl)-amino-4-oxopyrimidine. Reaction R05048 (gch2, gch1), as in step 3 of module M00842.
4) 2,5-Diamino-6-(5'-triphosphoryl-3',4'-trihydroxy-2'-oxopentyl)-amino-4-oxopyrimidine <=> 7,8-Dihydroneopterin 3'-triphosphate. Reaction R04639 (gch2, gch1), as in step 4 of module M00842.
5) 7,8-Dihydroneopterin 3'-triphosphate <=> Dihydroneopterin phosphate. Reaction R04638. No gene is listed for this step.
6) Dihydroneopterin phosphate <=> 7,8-Dihydroneopterin. Reaction R04621. No gene is listed for this step.
* Alternative to steps 5-6: 7,8-Dihydroneopterin 3'-triphosphate <=> 7,8-Dihydroneopterin. 7,8-Dihydroneopterin 3'-triphosphate + 3 H2O <=> 7,8-Dihydroneopterin + 3 Orthophosphate (R04620, EC 3.1.3.1). Catalysed by alkaline phosphatase: 134331826, alp3 (134334286).
7) 7,8-Dihydroneopterin <=> 6-(Hydroxymethyl)-7,8-dihydropterin. Reaction R03504. No gene is listed for this step.
8) 6-(Hydroxymethyl)-7,8-dihydropterin <=> 6-Hydroxymethyl-7,8-dihydropterin diphosphate. Reaction R03503. No gene is listed for this step.
9) From the product of step 7: 6-(Hydroxymethyl)-7,8-dihydropterin <=> Dihydropteroate. Reaction R03066. No gene is listed for this step.
10) From the product of step 8: 6-Hydroxymethyl-7,8-dihydropterin diphosphate <=> Dihydropteroate. Reaction R03067. No gene is listed for this step.
11) Dihydropteroate <=> Dihydrofolate. ATP + Dihydropteroate + L-Glutamate <=> ADP + Orthophosphate + Dihydrofolate (R02237, EC 6.3.2.17). Catalysed by folylpolyglutamate synthase: fpgs (134330386).
12) Dihydrofolate <=> Tetrahydrofolate. Tetrahydrofolate + NAD+ <=> Dihydrofolate + NADH + H+ (R00936, EC 1.5.1.3). Catalysed by dihydrofolate reductase: zgc:153031 (134322843), dhfr (134335641). Alternatively: Tetrahydrofolate + NADP+ <=> Dihydrofolate + NADPH + H+ (R00939, EC 1.5.1.3). Catalysed by dihydrofolate reductase: zgc:153031, dhfr.

[GPI-anchor biosynthesis, core oligosaccharide (module M00065, partly present)]
1) 1-Phosphatidyl-D-myo-inositol <=> (GlcNAc)1 (Ino-P)1. UDP-N-acetyl-D-glucosamine + 1-Phosphatidyl-D-myo-inositol <=> UDP + G00143 (R05916, EC 2.4.1.198). Catalysed by phosphatidylinositol N-acetylglucosaminyltransferase subunit A: piga (134324248); phosphatidylinositol N-acetylglucosaminyltransferase subunit H: pigh (134320138); phosphatidylinositol N-acetylglucosaminyltransferase subunit C: pigc (134320013); phosphatidylinositol N-acetylglucosaminyltransferase subunit Q: pigq (134336159); phosphatidylinositol N-acetylglucosaminyltransferase subunit P: pigp (134332805); dolichol phosphate-mannose biosynthesis regulatory protein: dpm2 (134303299); phosphatidylinositol N-acetylglucosaminyltransferase subunit Y: 134319098.
2) (GlcNAc)1 (Ino-P)1 <=> (GlcN)1 (Ino-P)1. G00143 + H2O <=> G00144 + Acetate (R05917, EC 3.5.1.89). Catalysed by N-acetylglucosaminylphosphatidylinositol deacetylase: pigl (134303308).
3) (GlcN)1 (Ino-P)1 <=> (GlcN)1 (Ino(acyl)-P)1. Reaction R05918. No gene is listed for this step.
4) (GlcN)1 (Ino(acyl)-P)1 <=> (GlcN)1 (Ino(acyl)-P)1 (Man)1. Dolichyl phosphate D-mannose + G00145 <=> Dolichyl phosphate + G00146 (R05919, EC 2.4.1.-). Catalysed by GPI mannosyltransferase 1 subunit M: pigm (134301296); GPI mannosyltransferase 1 subunit X: pigx (134331444).
5) (GlcN)1 (Ino(acyl)-P)1 (Man)1 <=> (GlcN)1 (Ino(acyl)-P)1 (Man)2. G00146 + Dolichyl phosphate D-mannose <=> G13128 + Dolichyl phosphate (R12350, EC 2.4.1.-). Catalysed by GPI mannosyltransferase 2: pigv (134310539).
6) (GlcN)1 (Ino(acyl)-P)1 (Man)2 <=> (GlcN)1 (Ino(acyl)-P)1 (Man)2 (EtN)1 (P)1. G13128 + Phosphatidylethanolamine <=> G00148 + 1,2-Diacyl-sn-glycerol (R12351, EC 2.7.-.-). Catalysed by GPI ethanolamine phosphate transferase 1: pign (134301198).
7) (GlcN)1 (Ino(acyl)-P)1 (Man)2 (EtN)1 (P)1 <=> (GlcN)1 (Ino(acyl)-P)1 (Man)3 (EtN)1 (P)1. Dolichyl phosphate D-mannose + G00148 <=> Dolichyl phosphate + G00149 (R05922, EC 2.4.1.-). Catalysed by GPI mannosyltransferase 3: pigb (134323048).
8) (GlcN)1 (Ino(acyl)-P)1 (Man)3 (EtN)1 (P)1 <=> (GlcN)1 (Ino(acyl)-P)1 (Man)3 (EtN)2 (P)2. Phosphatidylethanolamine + G00149 <=> 1,2-Diacyl-sn-glycerol + G13044 (R08107, EC 2.7.-.-). Catalysed by GPI ethanolamine phosphate transferase 2/3 subunit F: pigf (134321267); GPI ethanolamine phosphate transferase 3 subunit O: pigo (134332550).
9) (GlcN)1 (Ino(acyl)-P)1 (Man)3 (EtN)2 (P)2 <=> (GlcN)1 (Ino(acyl)-P)1 (Man)3 (EtN)3 (P)3. Phosphatidylethanolamine + G13044 <=> 1,2-Diacyl-sn-glycerol + G13152 (R12702, EC 2.7.-.-). Catalysed by GPI ethanolamine phosphate transferase 2/3 subunit F: pigf; ethanolamine phosphate transferase 2 subunit G: pigg (134319664).

[De novo purine biosynthesis, PRPP + glutamine => IMP (module M00048, partly present)]
1) 5-Phospho-alpha-D-ribose 1-diphosphate + L-Glutamine <=> 5-Phosphoribosylamine. Reaction R01072. No gene is listed for this step.
2) 5-Phosphoribosylamine <=> 5'-Phosphoribosylglycinamide. ATP + 5-Phosphoribosylamine + Glycine <=> ADP + Orthophosphate + 5'-Phosphoribosylglycinamide (R04144, EC 6.3.4.13). Catalysed by phosphoribosylamine--glycine ligase / phosphoribosylglycinamide formyltransferase / phosphoribosylformylglycinamidine cyclo-ligase: gart (134328218).
3) 5'-Phosphoribosylglycinamide <=> 5'-Phosphoribosyl-N-formylglycinamide. 10-Formyltetrahydrofolate + 5'-Phosphoribosylglycinamide <=> Tetrahydrofolate + 5'-Phosphoribosyl-N-formylglycinamide (R04325, EC 2.1.2.2). Catalysed by phosphoribosylamine--glycine ligase / phosphoribosylglycinamide formyltransferase / phosphoribosylformylglycinamidine cyclo-ligase: gart.
4) 5'-Phosphoribosyl-N-formylglycinamide <=> 2-(Formamido)-N1-(5'-phosphoribosyl)acetamidine. ATP + 5'-Phosphoribosyl-N-formylglycinamide + L-Glutamine + H2O <=> ADP + Orthophosphate + 2-(Formamido)-N1-(5'-phosphoribosyl)acetamidine + L-Glutamate (R04463, EC 6.3.5.3). Catalysed by phosphoribosylformylglycinamidine synthase: pfas (134319999).
5) 2-(Formamido)-N1-(5'-phosphoribosyl)acetamidine <=> Aminoimidazole ribotide. ATP + 2-(Formamido)-N1-(5'-phosphoribosyl)acetamidine <=> ADP + Orthophosphate + Aminoimidazole ribotide (R04208, EC 6.3.3.1). Catalysed by phosphoribosylamine--glycine ligase / phosphoribosylglycinamide formyltransferase / phosphoribosylformylglycinamidine cyclo-ligase: gart.
6) Aminoimidazole ribotide <=> 5-Carboxyamino-1-(5-phospho-D-ribosyl)imidazole. Reaction R07404. No gene is listed for this step.
7) 5-Carboxyamino-1-(5-phospho-D-ribosyl)imidazole <=> 1-(5-Phospho-D-ribosyl)-5-amino-4-imidazolecarboxylate. Reaction R07405. No gene is listed for this step.
8) 1-(5-Phospho-D-ribosyl)-5-amino-4-imidazolecarboxylate <=> 1-(5'-Phosphoribosyl)-5-amino-4-(N-succinocarboxamide)-imidazole. Reaction R04591. No gene is listed for this step.
9) 1-(5'-Phosphoribosyl)-5-amino-4-(N-succinocarboxamide)-imidazole <=> 1-(5'-Phosphoribosyl)-5-amino-4-imidazolecarboxamide. 1-(5'-Phosphoribosyl)-5-amino-4-(N-succinocarboxamide)-imidazole <=> Fumarate + 1-(5'-Phosphoribosyl)-5-amino-4-imidazolecarboxamide (R04559, EC 4.3.2.2). Catalysed by adenylosuccinate lyase: adsl.
10) 1-(5'-Phosphoribosyl)-5-amino-4-imidazolecarboxamide <=> 1-(5'-Phosphoribosyl)-5-formamido-4-imidazolecarboxamide. 10-Formyltetrahydrofolate + 1-(5'-Phosphoribosyl)-5-amino-4-imidazolecarboxamide <=> Tetrahydrofolate + 1-(5'-Phosphoribosyl)-5-formamido-4-imidazolecarboxamide (R04560, EC 2.1.2.3). Catalysed by phosphoribosylaminoimidazolecarboxamide formyltransferase / IMP cyclohydrolase: atic (134329363).
11) 1-(5'-Phosphoribosyl)-5-formamido-4-imidazolecarboxamide <=> IMP. IMP + H2O <=> 1-(5'-Phosphoribosyl)-5-formamido-4-imidazolecarboxamide (R01127, EC 3.5.4.10). Catalysed by phosphoribosylaminoimidazolecarboxamide formyltransferase / IMP cyclohydrolase: atic.

[NAD biosynthesis, tryptophan => quinolinate => NAD (module M00912, partly present)]
1) L-Tryptophan <=> L-Formylkynurenine. Reaction R00678 (tdo2b, ido1), as in step 1 of module M00038.
2) L-Formylkynurenine <=> L-Kynurenine. Reaction R01959 (afmid), as in step 2 of module M00038.
3) L-Kynurenine <=> 3-Hydroxy-L-kynurenine. Reaction R01960 (134314605), as in step 3 of module M00038.
4) 3-Hydroxy-L-kynurenine <=> 3-Hydroxyanthranilate. Reaction R02668 (kynu), as in step 4 of module M00038.
5) 3-Hydroxyanthranilate <=> 2-Amino-3-carboxymuconate semialdehyde. Reaction R02665 (haao), as in step 5 of module M00038.
6) 2-Amino-3-carboxymuconate semialdehyde <=> Quinolinate. Quinolinate + H2O <=> 2-Amino-3-carboxymuconate semialdehyde (R04293). Non-enzymatic.
7) Quinolinate <=> Nicotinate D-ribonucleotide. Reaction R03348. No gene is listed for this step.
8) Nicotinate D-ribonucleotide <=> Deamino-NAD+. ATP + Nicotinate D-ribonucleotide <=> Diphosphate + Deamino-NAD+ (R03005, EC 2.7.7.1, 2.7.7.18). Catalysed by nicotinamide mononucleotide adenylyltransferase: nmnat2 (134311379), nmnat1 (134333848).
9) Deamino-NAD+ <=> NAD+. ATP + Deamino-NAD+ + L-Glutamine + H2O <=> AMP + Diphosphate + NAD+ + L-Glutamate (R00257, EC 6.3.5.1). Catalysed by NAD+ synthase (glutamine-hydrolysing): nadsyn1 (134331855).

[De novo pyrimidine biosynthesis, glutamine (+ PRPP) => UMP (module M00051, partly present)]
1) L-Glutamine <=> Carbamoyl phosphate. 2 ATP + L-Glutamine + HCO3- + H2O <=> 2 ADP + Orthophosphate + L-Glutamate + Carbamoyl phosphate (R00575, EC 6.3.5.5). Catalysed by carbamoyl-phosphate synthase / aspartate carbamoyltransferase / dihydroorotase: cad (134320549).
2) Carbamoyl phosphate <=> N-Carbamoyl-L-aspartate. Carbamoyl phosphate + L-Aspartate <=> Orthophosphate + N-Carbamoyl-L-aspartate (R01397, EC 2.1.3.2). Catalysed by carbamoyl-phosphate synthase / aspartate carbamoyltransferase / dihydroorotase: cad.
3) N-Carbamoyl-L-aspartate <=> (S)-Dihydroorotate. (S)-Dihydroorotate + H2O <=> N-Carbamoyl-L-aspartate (R01993, EC 3.5.2.3). Catalysed by carbamoyl-phosphate synthase / aspartate carbamoyltransferase / dihydroorotase: cad.
4) (S)-Dihydroorotate <=> Orotate. (S)-Dihydroorotate + Quinone <=> Orotate + Hydroquinone (R01868, EC 1.3.5.2). Catalysed by dihydroorotate dehydrogenase: dhodh (134331560).
5) Orotate + 5-Phospho-alpha-D-ribose 1-diphosphate <=> Orotidine 5'-phosphate. Orotidine 5'-phosphate + Diphosphate <=> Orotate + 5-Phospho-alpha-D-ribose 1-diphosphate (R01870, EC 2.4.2.10). Catalysed by uridine monophosphate synthetase: umps (134324177).
6) Orotidine 5'-phosphate <=> UMP. Orotidine 5'-phosphate <=> UMP + CO2 (R00965, EC 4.1.1.23). Catalysed by uridine monophosphate synthetase: umps.

[Malonate semialdehyde pathway, propanoyl-CoA => acetyl-CoA (module M00013, partly present)]
1) Propanoyl-CoA <=> Propenoyl-CoA. Electron-transferring flavoprotein + Propanoyl-CoA <=> Reduced electron-transferring flavoprotein + Propenoyl-CoA (R04432, EC 1.3.8.1). Catalysed by butyryl-CoA dehydrogenase: acads. Alternatively: Propanoyl-CoA + Oxygen <=> Propenoyl-CoA + Hydrogen peroxide (R12356, EC 1.3.3.6). Catalysed by acyl-CoA oxidase: acox3, acox1.
2) Propenoyl-CoA <=> 3-Hydroxypropionyl-CoA. 3-Hydroxypropionyl-CoA <=> Propenoyl-CoA + H2O (R03045, EC 4.2.1.17). Catalysed by enoyl-CoA hydratase: echs1; enoyl-CoA hydratase / 3-hydroxyacyl-CoA dehydrogenase / 3,2-trans-enoyl-CoA isomerase: ehhadh; enoyl-CoA hydratase / long-chain 3-hydroxyacyl-CoA dehydrogenase: hadhaa, hadhab.
3) 3-Hydroxypropionyl-CoA <=> 3-Hydroxypropanoate. 3-Hydroxypropanoate + CoA <=> 3-Hydroxypropionyl-CoA + H2O (R03158, EC 3.1.2.4). Catalysed by 3-hydroxyisobutyryl-CoA hydrolase: hibch (134324533).
4) 3-Hydroxypropanoate <=> 3-Oxopropanoate. Reaction R01608. No gene is listed for this step.
5) 3-Oxopropanoate <=> Acetyl-CoA. 3-Oxopropanoate + CoA + NAD+ <=> Acetyl-CoA + CO2 + NADH + H+ (R00705, EC 1.2.1.18, 1.2.1.27). Catalysed by malonate-semialdehyde dehydrogenase (acetylating) / methylmalonate-semialdehyde dehydrogenase: aldh6a1 (134325317). Alternatively: 3-Oxopropanoate + CoA + NADP+ <=> Acetyl-CoA + CO2 + NADPH + H+ (R00706, EC 1.2.1.18). Catalysed by malonate-semialdehyde dehydrogenase (acetylating) / methylmalonate-semialdehyde dehydrogenase: aldh6a1.

[beta-Oxidation, peroxisome, tri/dihydroxycholestanoyl-CoA => choloyl/chenodeoxycholoyl-CoA (module M00862, partly present)]
1) (25S)-3alpha,7alpha,12alpha-Trihydroxy-5beta-cholestan-26-oyl-CoA <=> (24E)-3alpha,7alpha,12alpha-Trihydroxy-5beta-cholest-24-enoyl-CoA. Reaction R08735. No gene is listed for this step.
2) (24E)-3alpha,7alpha,12alpha-Trihydroxy-5beta-cholest-24-enoyl-CoA <=> (24R,25R)-3alpha,7alpha,12alpha,24-Tetrahydroxy-5beta-cholestanoyl-CoA. (24R,25R)-3alpha,7alpha,12alpha,24-Tetrahydroxy-5beta-cholestanoyl-CoA <=> (24E)-3alpha,7alpha,12alpha-Trihydroxy-5beta-cholest-24-enoyl-CoA + H2O (R04813, EC 4.2.1.107). Catalysed by (3R)-3-hydroxyacyl-CoA dehydrogenase / 3a,7a,12a-trihydroxy-5b-cholest-24-enoyl-CoA hydratase / enoyl-CoA hydratase 2: hsd17b4.
3) (24R,25R)-3alpha,7alpha,12alpha,24-Tetrahydroxy-5beta-cholestanoyl-CoA <=> 3alpha,7alpha,12alpha-Trihydroxy-5beta-24-oxocholestanoyl-CoA. (24R,25R)-3alpha,7alpha,12alpha,24-Tetrahydroxy-5beta-cholestanoyl-CoA + NAD+ <=> 3alpha,7alpha,12alpha-Trihydroxy-5beta-24-oxocholestanoyl-CoA + NADH + H+ (R04812, EC 1.1.1.-). Catalysed by (3R)-3-hydroxyacyl-CoA dehydrogenase / 3a,7a,12a-trihydroxy-5b-cholest-24-enoyl-CoA hydratase / enoyl-CoA hydratase 2: hsd17b4.
4) 3alpha,7alpha,12alpha-Trihydroxy-5beta-24-oxocholestanoyl-CoA <=> Choloyl-CoA. Propanoyl-CoA + Choloyl-CoA <=> CoA + 3alpha,7alpha,12alpha-Trihydroxy-5beta-24-oxocholestanoyl-CoA (R03719, EC 2.3.1.176). Catalysed by sterol carrier protein 2: scp2a.
5) New starting compound: (25S)-3alpha,7alpha-Dihydroxy-5beta-cholestanoyl-CoA <=> (24E)-3alpha,7alpha-Dihydroxy-5beta-cholest-24-enoyl-CoA. Reaction R08740. No gene is listed for this step.
6) (24E)-3alpha,7alpha-Dihydroxy-5beta-cholest-24-enoyl-CoA <=> (24R,25R)-3alpha,7alpha,24-Trihydroxy-5beta-cholestanoyl-CoA. (24E)-3alpha,7alpha-Dihydroxy-5beta-cholest-24-enoyl-CoA + H2O <=> (24R,25R)-3alpha,7alpha,24-Trihydroxy-5beta-cholestanoyl-CoA (R04809, EC 4.2.1.107). Catalysed by (3R)-3-hydroxyacyl-CoA dehydrogenase / 3a,7a,12a-trihydroxy-5b-cholest-24-enoyl-CoA hydratase / enoyl-CoA hydratase 2: hsd17b4.
7) (24R,25R)-3alpha,7alpha,24-Trihydroxy-5beta-cholestanoyl-CoA <=> 3alpha,7alpha-Dihydroxy-5beta-24-oxocholestanoyl-CoA. (24R,25R)-3alpha,7alpha,24-Trihydroxy-5beta-cholestanoyl-CoA + NAD+ <=> 3alpha,7alpha-Dihydroxy-5beta-24-oxocholestanoyl-CoA + NADH + H+ (R04810, EC 1.1.1.-). Catalysed by (3R)-3-hydroxyacyl-CoA dehydrogenase / 3a,7a,12a-trihydroxy-5b-cholest-24-enoyl-CoA hydratase / enoyl-CoA hydratase 2: hsd17b4.
8) 3alpha,7alpha-Dihydroxy-5beta-24-oxocholestanoyl-CoA <=> Chenodeoxycholoyl-CoA. Propanoyl-CoA + Chenodeoxycholoyl-CoA <=> CoA + 3alpha,7alpha-Dihydroxy-5beta-24-oxocholestanoyl-CoA (R04811, EC 2.3.1.176). Catalysed by sterol carrier protein 2: scp2a.

[Heme biosynthesis, bacteria, glutamyl-tRNA => coproporphyrin III => heme (module M00926, partly present)]
1) L-Glutamyl-tRNA(Glu) <=> (S)-4-Amino-5-oxopentanoate. Reaction R04109. No gene is listed for this step.
2) (S)-4-Amino-5-oxopentanoate <=> 5-Aminolevulinate. Reaction R02272. No gene is listed for this step.
3) 5-Aminolevulinate <=> Porphobilinogen. Reaction R00036 (alad), as in step 2 of module M00868.
4) Porphobilinogen <=> Hydroxymethylbilane. Reaction R00084 (hmbsa, 134330062), as in step 3 of module M00868.
5) Hydroxymethylbilane <=> Uroporphyrinogen III. Reaction R03165 (uros), as in step 4 of module M00868.
6) Uroporphyrinogen III <=> Coproporphyrinogen III. Reaction R03197 (urod), as in step 5 of module M00868.
7) Coproporphyrinogen III <=> Coproporphyrin III. Coproporphyrinogen III + 3 Oxygen <=> Coproporphyrin III + 3 Hydrogen peroxide (R04178, EC 1.3.3.15). Catalysed by protoporphyrinogen/coproporphyrinogen III oxidase: ppox.
8) Coproporphyrin III <=> Fe-coproporphyrin III. Fe-coproporphyrin III + 2 H+ <=> Coproporphyrin III + Fe2+ (R11329, EC 4.99.1.9). Catalysed by protoporphyrin/coproporphyrin ferrochelatase: fech.
9) Fe-coproporphyrin III <=> Heme. Reaction R11522. No gene is listed for this step.

[O-glycan biosynthesis, mucin type core (module M00056, partly present)]
1) [Protein]-L-serine + UDP-N-acetyl-D-galactosamine <=> Tn antigen. UDP-N-acetyl-D-galactosamine + [Protein]-L-serine <=> UDP + Tn antigen (R05907, EC 2.4.1.41). Catalysed by polypeptide N-acetylgalactosaminyltransferase: galnt1 (134300841), galnt4 (134308575), galnt12 (134308591), galnt11 (134309799), galnt7 (134314215), galntl6 (134314216), galnt2 (134315215), galnt18a (134318728), 134318729, galnt14 (134319920), galnt13 (134323913), galnt3 (134324009), 134324065, galnt16 (134325224), 134330251, galnt18b (134331141), galnt6 (134333241), galnt17 (134334150), galnt9 (134335177).
2) Tn antigen <=> Thomsen-Friedenreich antigen. UDP-D-galactose + Tn antigen <=> UDP + Thomsen-Friedenreich antigen (R05908, EC 2.4.1.122). Catalysed by glycoprotein-N-acetylgalactosamine 3-beta-galactosyltransferase: 134317202, 134317203, c1galt1la (134333559); C1GALT1-specific chaperone 1: c1galt1c1 (134318894).
3) Thomsen-Friedenreich antigen <=> (Gal)1 (GalNAc)1 (GlcNAc)1 (Ser/Thr)1. UDP-N-acetyl-D-glucosamine + Thomsen-Friedenreich antigen <=> UDP + G00025 (R05912, EC 2.4.1.102). Catalysed by beta-1,3-galactosyl-O-glycosyl-glycoprotein beta-1,6-N-acetylglucosaminyltransferase: 134318392; N-acetylglucosaminyltransferase 3, mucin type: gcnt3 (134318965); beta-1,6-N-acetylglucosaminyltransferase 4: gcnt4a (134335491).
4) From the product of step 1: Tn antigen <=> (GalNAc)1 (GlcNAc)1 (Ser/Thr)1. Reaction R05909. No gene is listed for this step.
5) (GalNAc)1 (GlcNAc)1 (Ser/Thr)1 <=> (GalNAc)1 (GlcNAc)2 (Ser/Thr)1. UDP-N-acetyl-D-glucosamine + G00028 <=> UDP + G00029 (R05915, EC 2.4.1.148). Catalysed by N-acetylglucosaminyltransferase 3, mucin type: gcnt3.
6) From the product of step 1: Tn antigen <=> (GalNAc)1 (GlcNAc)1 (Ser/Thr)1. UDP-N-acetyl-D-glucosamine + Tn antigen <=> UDP + G00031 (R05910, EC 2.4.1.102). Catalysed by beta-1,3-galactosyl-O-glycosyl-glycoprotein beta-1,6-N-acetylglucosaminyltransferase: 134318392.

[NAD biosynthesis, aspartate => quinolinate => NAD (module M00115, partly present)]
1) L-Aspartate <=> Iminoaspartate. L-Aspartate + NAD+ <=> Iminoaspartate + NADH + H+ (R07410, EC 1.4.1.21). Catalysed by aspartate dehydrogenase: aspdh (134335877). Alternatively: L-Aspartate + NADP+ <=> Iminoaspartate + NADPH + H+ (R07407, EC 1.4.1.21). Catalysed by aspartate dehydrogenase: aspdh.
2) Iminoaspartate <=> Quinolinate. Reaction R04292. No gene is listed for this step.
3) Quinolinate <=> Nicotinate D-ribonucleotide. Reaction R03348. No gene is listed for this step.
4) Nicotinate D-ribonucleotide <=> Deamino-NAD+. Reaction R03005 (nmnat2, nmnat1), as in step 8 of module M00912.
5) Deamino-NAD+ <=> NAD+. Reaction R00257 (nadsyn1), as in step 9 of module M00912.

[Lipoic acid biosynthesis, plants and bacteria, octanoyl-ACP => dihydrolipoyl-E2/H (module M00881, partly present)]
1) Octanoyl-[acp] <=> [Lipoyl-carrier protein E2]-N6-octanoyl-L-lysine. Octanoyl-[acp] + Lipoyl-carrier protein E2 <=> [Lipoyl-carrier protein E2]-N6-octanoyl-L-lysine + Acyl-carrier protein (R12427, EC 2.3.1.181). Catalysed by lipoyltransferase 1: lipt1.
2) [Lipoyl-carrier protein E2]-N6-octanoyl-L-lysine <=> Enzyme N6-(dihydrolipoyl)lysine. [Lipoyl-carrier protein E2]-N6-octanoyl-L-lysine + [Fe-S] cluster scaffold protein carrying a [4Fe-4S]2+ cluster + 2 S-Adenosyl-L-methionine + 2 Reduced [2Fe-2S] ferredoxin + 8 H+ <=> Enzyme N6-(dihydrolipoyl)lysine + [Fe-S] cluster scaffold protein + 2 Hydrogen sulfide + 4 Fe2+ + 2 L-Methionine + 2 5'-Deoxyadenosine + 2 Oxidized [2Fe-2S] ferredoxin (R12423, EC 2.8.1.8). Catalysed by lipoyl synthase: lias.
3) From the substrate of step 1: Octanoyl-[acp] <=> [Glycine cleavage system H]-N6-octanoyl-L-lysine. Reaction R12428 (lipt2), as in step 1 of module M00883.
4) [Glycine cleavage system H]-N6-octanoyl-L-lysine <=> Dihydrolipoylprotein. Reaction R12424 (lias), as in step 2 of module M00883.

[Betaine degradation, bacteria, betaine => pyruvate (module M00975, partly present)]
1) Betaine <=> N,N-Dimethylglycine. Reaction R13016. No gene is listed for this step.
2) N,N-Dimethylglycine <=> Sarcosine. Reaction R01565 (dmgdh), as in step 2 of module M00974.
3) Sarcosine <=> Glycine. Sarcosine + H2O + Oxygen <=> Glycine + Formaldehyde + Hydrogen peroxide (R00610, EC 1.5.3.1). Catalysed by sarcosine oxidase / L-pipecolate oxidase: pipox (134334359).
4) Glycine <=> L-Serine. Reaction R00945 (shmt2, shmt1), as in step 1 of module M00141.
5) L-Serine <=> Pyruvate. L-Serine <=> Pyruvate + Ammonia (R00220, EC 4.3.1.17, 4.3.1.19). Catalysed by threonine dehydratase: 134314713; L-serine/L-threonine ammonia-lyase: sdsl (134325012), 134335119.

[C19-Steroid hormone biosynthesis (androgen backdoor pathway), pregnenolone => androsterone => dihydrotestosterone (module M00977, partly present)]
1) Pregnenolone <=> 17alpha-Hydroxypregnenolone. Reaction R03783. No gene is listed for this step.
2) 17alpha-Hydroxypregnenolone <=> 17alpha-Hydroxyprogesterone. 17alpha-Hydroxypregnenolone + NAD+ <=> 17alpha-Hydroxyprogesterone + NADH + H+ (R03327, EC 1.1.1.145, 5.3.3.1). Catalysed by 3beta-hydroxy-Delta5-steroid dehydrogenase / steroid Delta-isomerase: hsd3b1.
3) 17alpha-Hydroxyprogesterone <=> 5alpha-Pregnan-17alpha-ol-3,20-dione. 5alpha-Pregnan-17alpha-ol-3,20-dione + NADP+ <=> 17alpha-Hydroxyprogesterone + NADPH + H+ (R13215, EC 1.3.1.22). Catalysed by 3-oxo-5-alpha-steroid 4-dehydrogenase 1: srd5a1.
4) 5alpha-Pregnan-17alpha-ol-3,20-dione <=> 5alpha-Pregnane-3alpha,17alpha-diol-20-one. Reaction R13216 or R13217. No gene is listed for this step.
5) 5alpha-Pregnane-3alpha,17alpha-diol-20-one <=> Androsterone. Reaction R13218. No gene is listed for this step.
6) Androsterone <=> Androstan-3alpha,17beta-diol. Androsterone + NADPH + H+ <=> Androstan-3alpha,17beta-diol + NADP+ (R13219, EC 1.1.1.64). Catalysed by testosterone 17beta-dehydrogenase (NADP+): hsd17b3.
7) Androstan-3alpha,17beta-diol <=> Dihydrotestosterone. Androstan-3alpha,17beta-diol + NAD+ <=> Dihydrotestosterone + NADH + H+ (R04330, EC 1.1.1.-). Catalysed by 11-cis-retinol dehydrogenase / 3alpha-hydroxysteroid dehydrogenase: rdh5 (134301939).

[Ornithine-ammonia cycle (module M00978, partly present)]
1) Ammonia <=> L-Glutamine. ATP + L-Glutamate + Ammonia <=> ADP + Orthophosphate + L-Glutamine (R00253, EC 6.3.1.2). Catalysed by glutamine synthetase: glula (134302324), glulb (134316817), 134330831.
2) L-Glutamine <=> Carbamoyl phosphate. Reaction R00575 (cad), as in step 1 of module M00051.
3) Carbamoyl phosphate <=> L-Citrulline. Reaction R01398. No gene is listed for this step.
4) L-Citrulline <=> N-(L-Arginino)succinate. ATP + L-Citrulline + L-Aspartate <=> AMP + Diphosphate + N-(L-Arginino)succinate (R01954, EC 6.3.4.5). Catalysed by argininosuccinate synthase: ass1 (134303316).
